Pathway: Vitamin B6 metabolism - Psychrobacter sp. KH172YL61
KEGG pathway pky00750
Organism: Psychrobacter sp. KH172YL61 (Prokaryotes > Bacteria > other Gammaproteobacteria > Psychrobacter)
Projected from a reference pathway through KEGG orthologs, so not all of it need apply to this organism.
Class: Metabolism > Metabolism of cofactors and vitamins

## Pyridoxal phosphate biosynthesis, erythrose-4P => pyridoxal-P (module M00124, partly present)
(1) D-Erythrose 4-phosphate <=> 4-Phospho-D-erythronate. Reaction R01825. No gene is listed for this step.
(2) 4-Phospho-D-erythronate <=> 2-Oxo-3-hydroxy-4-phosphobutanoate. 4-Phospho-D-erythronate + NAD+ <=> 2-Oxo-3-hydroxy-4-phosphobutanoate + NADH + H+ (R04210, EC 1.1.1.290). Catalysed by erythronate-4-phosphate dehydrogenase: pdxB (PKHYL_04780).
(3) 2-Oxo-3-hydroxy-4-phosphobutanoate <=> O-Phospho-4-hydroxy-L-threonine. O-Phospho-4-hydroxy-L-threonine + 2-Oxoglutarate <=> 2-Oxo-3-hydroxy-4-phosphobutanoate + L-Glutamate (R05085, EC 2.6.1.52). Catalysed by phosphoserine aminotransferase: serC (PKHYL_18780).
(4) O-Phospho-4-hydroxy-L-threonine => 2-Amino-3-oxo-4-phosphonooxybutyrate. O-Phospho-4-hydroxy-L-threonine + NAD+ <=> 2-Amino-3-oxo-4-phosphonooxybutyrate + NADH + H+ (R05681, EC 1.1.1.262). Catalysed by 4-hydroxythreonine-4-phosphate dehydrogenase: PKHYL_18150.
(5) 2-Amino-3-oxo-4-phosphonooxybutyrate => 3-Amino-2-oxopropyl phosphate. 2-Amino-3-oxo-4-phosphonooxybutyrate <=> 3-Amino-2-oxopropyl phosphate + CO2 (R07406, EC 1.1.1.262). Catalysed by 4-hydroxythreonine-4-phosphate dehydrogenase: PKHYL_18150.
(6) 3-Amino-2-oxopropyl phosphate => Pyridoxine phosphate. 3-Amino-2-oxopropyl phosphate + 1-Deoxy-D-xylulose 5-phosphate <=> Pyridoxine phosphate + Orthophosphate + 2 H2O (R05838, EC 2.6.99.2). Catalysed by pyridoxine 5-phosphate synthase: pdxJ (PKHYL_03440).
(7) Pyridoxine phosphate => Pyridoxal phosphate. Pyridoxine phosphate + Oxygen <=> Hydrogen peroxide + Pyridoxal phosphate (R00278, EC 1.4.3.5). Catalysed by pyridoxamine 5'-phosphate oxidase: pdxH (PKHYL_16960).

## Further reactions
O-Phospho-4-hydroxy-L-threonine => 4-Hydroxy-L-threonine. O-Phospho-4-hydroxy-L-threonine + H2O <=> 4-Hydroxy-L-threonine + Orthophosphate (R05086, EC 4.2.3.1). Catalysed by threonine synthase: PKHYL_41070.
Pyridoxine <=> Pyridoxal. Pyridoxine + Oxygen <=> Pyridoxal + Hydrogen peroxide (R01711, EC 1.4.3.5). Catalysed by pyridoxamine 5'-phosphate oxidase: pdxH.
Pyridoxamine phosphate => Pyridoxal phosphate. Pyridoxamine phosphate + H2O + Oxygen <=> Pyridoxal phosphate + Ammonia + Hydrogen peroxide (R00277, EC 1.4.3.5). Catalysed by pyridoxamine 5'-phosphate oxidase: pdxH.
Pyridoxamine <=> Pyridoxal. Pyridoxamine + H2O + Oxygen <=> Pyridoxal + Ammonia + Hydrogen peroxide (R01710, EC 1.4.3.5). Catalysed by pyridoxamine 5'-phosphate oxidase: pdxH.
